BiGGr 562_46749: Purine and Pyrimidine Biosynthesis
Organism: Escherichia coli (genome 562.46749)
26 reactions and 21 genes.
The model file names no subsystems; reactions are grouped by the subsystem or pathway that their identifiers have in BiGG, VMH, KEGG or MetaCyc, so a group may be only a fragment of its pathway.

- (S)-dihydroorotate + H2O <-> N-carbamoyl-L-aspartate(2-) + hydron in the cytosol. dihydroorotase (EC 3.5.2.3), encoded by KBHEEJON_03249. Rhea 24296.
- hydron + orotidine 5'-phosphate(3-) -> CO2 + uridine 5'-monophosphate(2-) in the cytosol. orotidine-5'-phosphate decarboxylase (EC 4.1.1.23), encoded by KBHEEJON_02524. Rhea 11596.
- guanosine 5'-monophosphate(2-) + 2 hydron + NADPH(4-) -> IMP(2-) + NADP(3-) + ammonium in the cytosol. GMP reductase (EC 1.7.1.7), encoded by KBHEEJON_04572. Rhea 17185.
- H2O + IMP(2-) <-> 5-formamido-1-(5-phospho-D-ribosyl)imidazole-4-carboxamide(2-) in the cytosol. IMP cyclohydrolase (EC 2.1.2.3, 3.5.4.10), encoded by KBHEEJON_05063. Rhea 18445.
- (6R)-10-formyltetrahydrofolate(2-) + 5-amino-1-(5-phospho-D-ribosyl)imidazole-4-carboxamide(2-) <-> 5-formamido-1-(5-phospho-D-ribosyl)imidazole-4-carboxamide(2-) + (6S)-5,6,7,8-tetrahydrofolate(2-) in the cytosol. phosphoribosylaminoimidazolecarboxamide formyltransferase (EC 2.1.2.3), encoded by KBHEEJON_05063. Rhea 22192.
- (6R)-10-formyltetrahydrofolate(2-) + N(1)-(5-phospho-beta-D-ribosyl)glycinamide(1-) <-> N(2)-formyl-N(1)-(5-phospho-beta-D-ribosyl)glycinamide(2-) + hydron + (6S)-5,6,7,8-tetrahydrofolate(2-) in the cytosol. phosphoribosylglycinamide formyltransferase (EC 2.1.2.2), encoded by KBHEEJON_01340. Rhea 15053.
- ATP(4-) + N(2)-formyl-N(1)-(5-phospho-beta-D-ribosyl)glycinamide(2-) + L-glutamine + H2O -> ADP(3-) + 2-formamido-N(1)-(5-O-phosphonato-beta-D-ribosyl)acetamidine + L-glutamate(1-) + hydron + phosphate in the cytosol. phosphoribosylformylglycinamidine synthase (EC 6.3.5.3), encoded by KBHEEJON_01277. Rhea 17129.
- ATP(4-) + glycine + 5-phospho-beta-D-ribosylaminium(1-) <-> ADP(3-) + N(1)-(5-phospho-beta-D-ribosyl)glycinamide(1-) + hydron + phosphate in the cytosol. phosphoribosylglycinamide synthase (EC 6.3.4.13), encoded by KBHEEJON_05064. Rhea 17453.
- ATP(4-) + formate + N(1)-(5-phospho-beta-D-ribosyl)glycinamide(1-) -> ADP(3-) + N(2)-formyl-N(1)-(5-phospho-beta-D-ribosyl)glycinamide(2-) + hydron + phosphate in the cytosol. GAR transformylase-T (EC 2.1.2, 2.1.2.-), encoded by KBHEEJON_02150. Rhea 24829.
- H2O + IMP(2-) + NAD(1-) -> hydron + NADH(2-) + 5'-xanthylate(2-) in the cytosol. IMP dehydrogenase (EC 1.1.1.205), encoded by KBHEEJON_01331. Rhea 11708.
- ATP(4-) + L-glutamine + H2O + 5'-xanthylate(2-) -> adenosine 5'-monophosphate(2-) + L-glutamate(1-) + guanosine 5'-monophosphate(2-) + 2 hydron + diphosphate(3-) in the cytosol. GMP synthase (EC 6.3.5.2), encoded by KBHEEJON_01332. Rhea 11680.
- N(6)-(1,2-dicarboxylatoethyl)-AMP(4-) <-> adenosine 5'-monophosphate(2-) + fumarate(2-) in the cytosol. adenylsuccinate lyase (EC 4.3.2.2), encoded by KBHEEJON_03097. Rhea 16853.
- SAICAR(4-) <-> 5-amino-1-(5-phospho-D-ribosyl)imidazole-4-carboxamide(2-) + fumarate(2-) in the cytosol. adenylosuccinate lyase (EC 4.3.2.2), encoded by KBHEEJON_03097. Rhea 23920.
- (S)-dihydroorotate + fumarate(2-) -> orotate + succinate(2-) in the cytosol. Fumarate dependent DHORD (EC 1.3.98.1), no gene assigned. Rhea 30059.
- orotidine 5'-phosphate(3-) + diphosphate(3-) <-> orotate + 5-O-phosphonato-alpha-D-ribofuranosyl diphosphate(5-) in the cytosol. orotate phosphoribosyltransferase (EC 2.4.2.10), encoded by KBHEEJON_00157. Rhea 10380.
- L-glutamine + H2O + 5-O-phosphonato-alpha-D-ribofuranosyl diphosphate(5-) -> L-glutamate(1-) + diphosphate(3-) + 5-phospho-beta-D-ribosylaminium(1-) in the cytosol. glutamine phosphoribosyldiphosphate amidotransferase (EC 2.4.2.14), encoded by KBHEEJON_01516. Rhea 14905.
- ATP(4-) + ammonium + 5'-xanthylate(2-) -> adenosine 5'-monophosphate(2-) + guanosine 5'-monophosphate(2-) + 2 hydron + diphosphate(3-) in the cytosol. GMP synthase (EC 6.3.5.2), encoded by KBHEEJON_01332. Rhea 18301.
- L-aspartate(1-) + GTP(4-) + IMP(2-) -> N(6)-(1,2-dicarboxylatoethyl)-AMP(4-) + GDP(3-) + 2 hydron + phosphate in the cytosol. adenylosuccinate synthase (EC 6.3.4.4), encoded by KBHEEJON_04881. Rhea 15753.
- (S)-dihydroorotate + menaquinone-8 -> menaquinol-8 + orotate in the cytosol. dihydroorotic acid (menaquinone-8), encoded by KBHEEJON_03637. Rhea 29199.
- 5-amino-1-(5-phosphonato-D-ribosyl)imidazole-4-carboxylate <-> 5-carboxylatoamino-1-(5-O-phosphonato-D-ribosyl)imidazole(3-) in the cytosol. phosphoribosylaminoimidazole carboxylase (mutase rxn) (EC 5.4.99.18), encoded by KBHEEJON_04096. Rhea 13193.
- (S)-dihydroorotate + ubiquinone-8 -> orotate + ubiquinol-8 in the cytosol. dihydoorotic acid dehydrogenase (quinone8), encoded by KBHEEJON_03637. Rhea 28687.
- ATP(4-) + L-glutamine + H2O + UTP(4-) -> ADP(3-) + CTP(4-) + L-glutamate(1-) + 2 hydron + phosphate in the cytosol. CTP synthase (glutamine) (EC 6.3.4.2), encoded by KBHEEJON_01051. Rhea 26426.
- 5-amino-1-(5-phosphonato-D-ribosyl)imidazole-4-carboxylate + L-aspartate(1-) + ATP(4-) -> SAICAR(4-) + ADP(3-) + hydron + phosphate in the cytosol. phosphoribosylaminoimidazolesuccinocarboxamide synthase (EC 6.3.2.6), encoded by KBHEEJON_01365. Rhea 22628.
- D-ribofuranose 5-phosphate(2-) + uracil <-> H2O + pseudouridine 5'-phosphate(2-) in the cytosol. yUMP synthetase, encoded by KBHEEJON_01660. Rhea 18337.
- ATP(4-) + pseudouridine -> ADP(3-) + hydron + pseudouridine 5'-phosphate(2-) in the cytosol. pseudouridine kinase, encoded by KBHEEJON_01659. Rhea 22448.
- N(epsilon)-(5'-guanylyl)-N(alpha)-acetyl-L-lysine methyl ester(1-) + H2O -> guanosine 5'-monophosphate(2-) + N(alpha)-acetyl-L-lysine methyl ester(1+) in the cytosol. Purine Nucleoside Phorphoramidase, encoded by KBHEEJON_03209. Rhea 33395.

Genes: KBHEEJON_03249, KBHEEJON_02524, KBHEEJON_03637, KBHEEJON_00157, KBHEEJON_05063, KBHEEJON_01331, KBHEEJON_04096, KBHEEJON_03097, KBHEEJON_01051, KBHEEJON_04881, KBHEEJON_01332, KBHEEJON_02150, KBHEEJON_01516, KBHEEJON_04572, KBHEEJON_01340, KBHEEJON_05064, KBHEEJON_01277, KBHEEJON_01365, KBHEEJON_01660, KBHEEJON_01659, KBHEEJON_03209